One subsystem of AGORA2 Shigella sonnei 3233 85, a genome-scale metabolic model of Shigella sonnei 3233 85, version 2.01: 1064 reactions (part 2 of 5).

199. Glucuronate transport in via proton symport AM1c-glucuronide (cyclosporine), periplasmatic
   AM1c-glucuronide (cyclosporine) [periplasm] + H+ [periplasm] -> AM1c-glucuronide (cyclosporine) [cytosol] + H+ [cytosol]

200. N-(4-Hydroxyphenyl)Propanamide Glucuronide (AM5 Glucuronide) diffusion extracellular to periplasm
   N-(4-Hydroxyphenyl)Propanamide Glucuronide (AM5 Glucuronide) [extracellular space] <-> N-(4-Hydroxyphenyl)Propanamide Glucuronide (AM5 Glucuronide) [periplasm]

201. Glucuronate transport in via proton symport N-(4-Hydroxyphenyl)Propanamide Glucuronide (AM5 Glucuronide), periplasmatic
   N-(4-Hydroxyphenyl)Propanamide Glucuronide (AM5 Glucuronide) [periplasm] + H+ [periplasm] -> N-(4-Hydroxyphenyl)Propanamide Glucuronide (AM5 Glucuronide) [cytosol] + H+ [cytosol]

202. beta-glucuronidase reaction product export N-(4-Hydroxyphenyl)Propanamide (AM5), periplasmatic
   N-(4-Hydroxyphenyl)Propanamide (AM5) [cytosol] -> N-(4-Hydroxyphenyl)Propanamide (AM5) [periplasm]

203. N-(4-Hydroxyphenyl)Propanamide (AM5) diffusion extracellular to periplasm
   N-(4-Hydroxyphenyl)Propanamide (AM5) [extracellular space] <-> N-(4-Hydroxyphenyl)Propanamide (AM5) [periplasm]

204. Desmethylnoralfentanil Glucuronide (AM6 Glucuronide) diffusion extracellular to periplasm
   Desmethylnoralfentanil Glucuronide (AM6 Glucuronide) [extracellular space] <-> Desmethylnoralfentanil Glucuronide (AM6 Glucuronide) [periplasm]

205. Glucuronate transport in via proton symport Desmethylnoralfentanil Glucuronide (AM6 Glucuronide), periplasmatic
   Desmethylnoralfentanil Glucuronide (AM6 Glucuronide) [periplasm] + H+ [periplasm] -> Desmethylnoralfentanil Glucuronide (AM6 Glucuronide) [cytosol] + H+ [cytosol]

206. beta-glucuronidase reaction product export Desmethylnoralfentanil (AM6), periplasmatic
   Desmethylnoralfentanil (AM6) [cytosol] -> Desmethylnoralfentanil (AM6) [periplasm]

207. Desmethylnoralfentanil (AM6) diffusion extracellular to periplasm
   Desmethylnoralfentanil (AM6) [extracellular space] <-> Desmethylnoralfentanil (AM6) [periplasm]

208. Carboxylamiodarone Glucuronide (M19) diffusion extracellular to periplasm
   Carboxylamiodarone Glucuronide (M19) [extracellular space] <-> Carboxylamiodarone Glucuronide (M19) [periplasm]

209. Glucuronate transport in via proton symport Carboxylamiodarone Glucuronide (M19), periplasmatic
   Carboxylamiodarone Glucuronide (M19) [periplasm] + H+ [periplasm] -> Carboxylamiodarone Glucuronide (M19) [cytosol] + H+ [cytosol]

210. beta-glucuronidase reaction product export Carboxylamiodarone (M12), periplasmatic
   Carboxylamiodarone (M12) [cytosol] -> Carboxylamiodarone (M12) [periplasm]

211. Carboxylamiodarone (M12) diffusion extracellular to periplasm
   Carboxylamiodarone (M12) [extracellular space] <-> Carboxylamiodarone (M12) [periplasm]

212. Amiodarone Glucuronide (M16) diffusion extracellular to periplasm
   Amiodarone Glucuronide (M16) [extracellular space] <-> Amiodarone Glucuronide (M16) [periplasm]

213. Glucuronate transport in via proton symport Amiodarone Glucuronide (M16), periplasmatic
   Amiodarone Glucuronide (M16) [periplasm] + H+ [periplasm] -> Amiodarone Glucuronide (M16) [cytosol] + H+ [cytosol]

214. beta-glucuronidase reaction product export Amiodarone, periplasmatic
   Amiodarone [cytosol] -> Amiodarone [periplasm]

215. Amiodarone diffusion extracellular to periplasm
   Amiodarone [extracellular space] <-> Amiodarone [periplasm]

216. Amantadine M6 Glucuronide diffusion extracellular to periplasm
   Amantadine M6 Glucuronide [extracellular space] <-> Amantadine M6 Glucuronide [periplasm]

217. Glucuronate transport in via proton symport Amantadine M6 Glucuronide, periplasmatic
   Amantadine M6 Glucuronide [periplasm] + H+ [periplasm] -> Amantadine M6 Glucuronide [cytosol] + H+ [cytosol]

218. beta-glucuronidase reaction product export Oxidation Product Of M3 M6, periplasmatic
   Oxidation Product Of M3 M6 [cytosol] -> Oxidation Product Of M3 M6 [periplasm]

219. Oxidation Product Of M3 M6 diffusion extracellular to periplasm
   Oxidation Product Of M3 M6 [extracellular space] <-> Oxidation Product Of M3 M6 [periplasm]

220. 4-Aminobenzoylglycine Glucuronide diffusion extracellular to periplasm
   4-Aminobenzoylglycine Glucuronide [extracellular space] <-> 4-Aminobenzoylglycine Glucuronide [periplasm]

221. Glucuronate transport in via proton symport 4-Aminobenzoylglycine Glucuronide, periplasmatic
   4-Aminobenzoylglycine Glucuronide [periplasm] + H+ [periplasm] -> 4-Aminobenzoylglycine Glucuronide [cytosol] + H+ [cytosol]

222. beta-glucuronidase reaction product export 4-Aminobenzoylglycine, periplasmatic
   4-Aminobenzoylglycine [cytosol] -> 4-Aminobenzoylglycine [periplasm]

223. 4-Aminobenzoylglycine diffusion extracellular to periplasm
   4-Aminobenzoylglycine [extracellular space] <-> 4-Aminobenzoylglycine [periplasm]

224. 7-Amino Nitrozepam diffusion extracellular to periplasm
   7-Amino Nitrozepam [extracellular space] <-> 7-Amino Nitrozepam [periplasm]

225. L-arabinose diffusion extracellular to periplasm
   L-arabinose [extracellular space] <-> L-arabinose [periplasm]

226. L-arabinose transport via ABC system, periplasmatic, EC 3.6.3.17
   L-arabinose [periplasm] + ATP [cytosol] + H2O [cytosol] -> ADP [cytosol] + L-arabinose [cytosol] + H+ [cytosol] + phosphate [cytosol]

227. Arbutin diffusion extracellular to periplasm
   Arbutin [extracellular space] <-> Arbutin [periplasm]

228. arbutin transport via PEP:Pyr PTS, periplasmatic
   Arbutin [periplasm] + Phosphoenolpyruvate [cytosol] -> Arbutin 6-phosphate [cytosol] + Pyruvate [cytosol]

229. L-arginine diffusion extracellular to periplasm
   L-arginine [extracellular space] <-> L-arginine [periplasm]

230. Y+Lat2 Utilized Transport, periplasmatic
   L-arginine [periplasm] + Ornithine [cytosol] <-> L-arginine [cytosol] + Ornithine [periplasm]

231. ornithine transport via ABC system, periplasmatic, EC 3.6.3.21
   ATP [cytosol] + H2O [cytosol] + Ornithine [periplasm] -> ADP [cytosol] + H+ [cytosol] + Ornithine [cytosol] + phosphate [cytosol]

232. putrescine/ornithine antiporter, periplasmatic
   Ornithine [cytosol] + Putrescine [periplasm] <-> Ornithine [periplasm] + Putrescine [cytosol]

233. Ornithine diffusion extracellular to periplasm
   Ornithine [extracellular space] <-> Ornithine [periplasm]

234. arsenite diffusion extracellular to periplasm
   arsenite [extracellular space] <-> arsenite [periplasm]

235. arsenite transport via diffusion, periplasmatic
   arsenite [periplasm] <-> arsenite [cytosol]

236. arsenate diffusion extracellular to periplasm
   arsenate [extracellular space] <-> arsenate [periplasm]

237. Arsenate transport via permease, periplasmatic
   arsenate [periplasm] <-> arsenate [cytosol]

238. L-aspartate diffusion extracellular to periplasm
   L-aspartate [extracellular space] <-> L-aspartate [periplasm]

239. L-aspartate transport via ABC system, periplasmatic, EC 3.6.3.21
   L-aspartate [periplasm] + ATP [cytosol] + H2O [cytosol] -> ADP [cytosol] + L-aspartate [cytosol] + H+ [cytosol] + phosphate [cytosol]

240. Aspartate transport via proton symport (2 H) irreversible, periplasmatic
   L-aspartate [periplasm] + 2 H+ [periplasm] -> L-aspartate [cytosol] + 2 H+ [cytosol]

241. L-asparate transport via proton symport (3 H), periplasmatic
   L-aspartate [periplasm] + 3 H+ [periplasm] -> L-aspartate [cytosol] + 3 H+ [cytosol]

242. L-aspartate transport in via proton symport, periplasmatic
   L-aspartate [periplasm] + H+ [periplasm] -> L-aspartate [cytosol] + H+ [cytosol]

243. beta-glucuronidase reaction product export atorvastatin-acid, periplasmatic
   atorvastatin-acid [cytosol] -> atorvastatin-acid [periplasm]

244. atorvastatin-acid diffusion extracellular to periplasm
   atorvastatin-acid [extracellular space] <-> atorvastatin-acid [periplasm]

245. atorvastatin-acyl-glucuronide / G2 diffusion extracellular to periplasm
   atorvastatin-acyl-glucuronide / G2 [extracellular space] <-> atorvastatin-acyl-glucuronide / G2 [periplasm]

246. Glucuronate transport in via proton symport atorvastatin-acyl-glucuronide / G2, periplasmatic
   atorvastatin-acyl-glucuronide / G2 [periplasm] + H+ [periplasm] -> atorvastatin-acyl-glucuronide / G2 [cytosol] + H+ [cytosol]

247. atorvastatin-ether-glucuronide -G1 diffusion extracellular to periplasm
   atorvastatin-ether-glucuronide -G1 [extracellular space] <-> atorvastatin-ether-glucuronide -G1 [periplasm]

248. Glucuronate transport in via proton symport atorvastatin-ether-glucuronide -G1, periplasmatic
   atorvastatin-ether-glucuronide -G1 [periplasm] + H+ [periplasm] -> atorvastatin-ether-glucuronide -G1 [cytosol] + H+ [cytosol]

249. atorvastatin-lactone-ether-glucuronide / G3 diffusion extracellular to periplasm
   atorvastatin-lactone-ether-glucuronide / G3 [extracellular space] <-> atorvastatin-lactone-ether-glucuronide / G3 [periplasm]

250. Glucuronate transport in via proton symport atorvastatin-lactone-ether-glucuronide / G3, periplasmatic
   atorvastatin-lactone-ether-glucuronide / G3 [periplasm] + H+ [periplasm] -> atorvastatin-lactone-ether-glucuronide / G3 [cytosol] + H+ [cytosol]

251. beta-glucuronidase reaction product export atorvastatin-lactone, periplasmatic
   atorvastatin-lactone [cytosol] -> atorvastatin-lactone [periplasm]

252. atorvastatin-lactone diffusion extracellular to periplasm
   atorvastatin-lactone [extracellular space] <-> atorvastatin-lactone [periplasm]

253. Bis-(P-Hydroxy-Phenyl)-Pyridyl-2-Methane Glucuronide diffusion extracellular to periplasm
   Bis-(P-Hydroxy-Phenyl)-Pyridyl-2-Methane Glucuronide [extracellular space] <-> Bis-(P-Hydroxy-Phenyl)-Pyridyl-2-Methane Glucuronide [periplasm]

254. Glucuronate transport in via proton symport Bis-(P-Hydroxy-Phenyl)-Pyridyl-2-Methane Glucuronide, periplasmatic
   Bis-(P-Hydroxy-Phenyl)-Pyridyl-2-Methane Glucuronide [periplasm] + H+ [periplasm] -> Bis-(P-Hydroxy-Phenyl)-Pyridyl-2-Methane Glucuronide [cytosol] + H+ [cytosol]

255. beta-glucuronidase reaction product export (Bis-(P-Hydroxyphenyl)-Pyridyl-2-Methane, periplasmatic
   (Bis-(P-Hydroxyphenyl)-Pyridyl-2-Methane [cytosol] -> (Bis-(P-Hydroxyphenyl)-Pyridyl-2-Methane [periplasm]

256. (Bis-(P-Hydroxyphenyl)-Pyridyl-2-Methane diffusion extracellular to periplasm
   (Bis-(P-Hydroxyphenyl)-Pyridyl-2-Methane [extracellular space] <-> (Bis-(P-Hydroxyphenyl)-Pyridyl-2-Methane [periplasm]

257. beta-glucuronidase reaction product export BILR 355, periplasmatic
   BILR 355 [cytosol] -> BILR 355 [periplasm]

258. BILR 355 diffusion extracellular to periplasm
   BILR 355 [extracellular space] <-> BILR 355 [periplasm]

259. BILR M10 diffusion extracellular to periplasm
   BILR M10 [extracellular space] <-> BILR M10 [periplasm]

260. Glucuronate transport in via proton symport BILR M10, periplasmatic
   BILR M10 [periplasm] + H+ [periplasm] -> BILR M10 [cytosol] + H+ [cytosol]

261. BILR M12 diffusion extracellular to periplasm
   BILR M12 [extracellular space] <-> BILR M12 [periplasm]

262. Glucuronate transport in via proton symport BILR M12, periplasmatic
   BILR M12 [periplasm] + H+ [periplasm] -> BILR M12 [cytosol] + H+ [cytosol]

263. beta-glucuronidase reaction product export BILR M14, periplasmatic
   BILR M14 [cytosol] -> BILR M14 [periplasm]

264. BILR M14 diffusion extracellular to periplasm
   BILR M14 [extracellular space] <-> BILR M14 [periplasm]

265. BILR M15 diffusion extracellular to periplasm
   BILR M15 [extracellular space] <-> BILR M15 [periplasm]

266. Glucuronate transport in via proton symport BILR M15, periplasmatic
   BILR M15 [periplasm] + H+ [periplasm] -> BILR M15 [cytosol] + H+ [cytosol]

267. BILR M16 diffusion extracellular to periplasm
   BILR M16 [extracellular space] <-> BILR M16 [periplasm]

268. Glucuronate transport in via proton symport BILR M16, periplasmatic
   BILR M16 [periplasm] + H+ [periplasm] -> BILR M16 [cytosol] + H+ [cytosol]

269. beta-glucuronidase reaction product export BILR M7, periplasmatic
   BILR M7 [cytosol] -> BILR M7 [periplasm]

270. BILR M7 diffusion extracellular to periplasm
   BILR M7 [extracellular space] <-> BILR M7 [periplasm]

271. Bosentan Glucuronide diffusion extracellular to periplasm
   Bosentan Glucuronide [extracellular space] <-> Bosentan Glucuronide [periplasm]

272. Glucuronate transport in via proton symport Bosentan Glucuronide, periplasmatic
   Bosentan Glucuronide [periplasm] + H+ [periplasm] -> Bosentan Glucuronide [cytosol] + H+ [cytosol]

273. beta-glucuronidase reaction product export Bosentan, periplasmatic
   Bosentan [cytosol] -> Bosentan [periplasm]

274. Bosentan diffusion extracellular to periplasm
   Bosentan [extracellular space] <-> Bosentan [periplasm]

275. butanesulfonate diffusion extracellular to periplasm
   butanesulfonate [extracellular space] <-> butanesulfonate [periplasm]

276. butanesulfonate transport via ABC system, periplasmatic
   ATP [cytosol] + butanesulfonate [periplasm] + H2O [cytosol] -> ADP [cytosol] + butanesulfonate [cytosol] + H+ [cytosol] + phosphate [cytosol]

277. butyrate diffusion extracellular to periplasm
   Butyrate [extracellular space] <-> Butyrate [periplasm]

278. Butyrate Transport via Proton Symport, Reversible, periplasmatic
   Butyrate [periplasm] + H+ [periplasm] <-> Butyrate [cytosol] + H+ [cytosol]

279. Benzamide transport via proton symport, periplasm
   Benzamide [periplasm] + H+ [periplasm] <-> Benzamide [cytosol] + H+ [cytosol]

280. Benzoic Acid Glucuronide diffusion extracellular to periplasm
   Benzoic Acid Glucuronide [extracellular space] <-> Benzoic Acid Glucuronide [periplasm]

281. Glucuronate transport in via proton symport Benzoic Acid Glucuronide, periplasmatic
   Benzoic Acid Glucuronide [periplasm] + H+ [periplasm] -> Benzoic Acid Glucuronide [cytosol] + H+ [cytosol]

282. beta-glucuronidase reaction product export Benzoate, periplasmatic
   benzoate [cytosol] -> benzoate [periplasm]

283. benzoate diffusion extracellular to periplasm
   benzoate [extracellular space] <-> benzoate [periplasm]

284. calcium(2+) diffusion extracellular to periplasm, EC 3.6.3.8
   calcium(2+) [extracellular space] <-> calcium(2+) [periplasm]

285. Calcium transport via proton antiport, irreversible, periplasmatic
   calcium(2+) [periplasm] + H+ [cytosol] -> calcium(2+) [cytosol] + H+ [periplasm]

286. S-carboxy ibuprofen glucuronide diffusion extracellular to periplasm
   S-carboxy ibuprofen glucuronide [extracellular space] <-> S-carboxy ibuprofen glucuronide [periplasm]

287. Glucuronate transport in via proton symport (in),S-carboxy ibuprofen glucuronide, periplasmatic
   S-carboxy ibuprofen glucuronide [periplasm] + H+ [periplasm] -> S-carboxy ibuprofen glucuronide [cytosol] + H+ [cytosol]

288. beta-glucuronidase reaction product export,S-carboxy ibuprofen, periplasmatic
   S-carboxy ibuprofen [cytosol] -> S-carboxy ibuprofen [periplasm]

289. S-carboxy ibuprofen diffusion extracellular to periplasm
   S-carboxy ibuprofen [extracellular space] <-> S-carboxy ibuprofen [periplasm]

290. Cob(I)alamin diffusion extracellular to periplasm
   Cob(I)alamin [extracellular space] <-> Cob(I)alamin [periplasm]

291. Cob(1)alamin transport via ABC system, periplasmatic, EC 3.6.3.33
   ATP [cytosol] + Cob(I)alamin [periplasm] + H2O [cytosol] -> ADP [cytosol] + Cob(I)alamin [cytosol] + H+ [cytosol] + phosphate [cytosol]

292. Cob(II)alamin diffusion extracellular to periplasm
   Cob(II)alamin [extracellular space] <-> Cob(II)alamin [periplasm]

293. Cob(II)alamin transport via ABC system, periplasmatic
   ATP [cytosol] + Cob(II)alamin [periplasm] + H2O [cytosol] -> ADP [cytosol] + Cob(II)alamin [cytosol] + H+ [cytosol] + phosphate [cytosol]

294. Carbamazepine Glucuronide diffusion extracellular to periplasm
   Carbamazepine Glucuronide [extracellular space] <-> Carbamazepine Glucuronide [periplasm]

295. Glucuronate transport in via proton symport Carbamazepine Glucuronide, periplasmatic
   Carbamazepine Glucuronide [periplasm] + H+ [periplasm] -> Carbamazepine Glucuronide [cytosol] + H+ [cytosol]

296. beta-glucuronidase reaction product export Carbamazepine, periplasmatic
   Carbamazepine [cytosol] -> Carbamazepine [periplasm]

297. Carbamazepine diffusion extracellular to periplasm
   Carbamazepine [extracellular space] <-> Carbamazepine [periplasm]

298. cadmium transport out via ABC system, periplasmatic
   ATP [cytosol] + Cadmium [cytosol] + H2O [cytosol] -> ADP [cytosol] + Cadmium [periplasm] + H+ [cytosol] + phosphate [cytosol]

299. Cadmium diffusion extracellular to periplasm
   Cadmium [extracellular space] <-> Cadmium [periplasm]

300. CD6168 Glucuronide diffusion extracellular to periplasm
   CD6168 Glucuronide [extracellular space] <-> CD6168 Glucuronide [periplasm]

301. Glucuronate transport in via proton symport CD6168 Glucuronide, periplasmatic
   CD6168 Glucuronide [periplasm] + H+ [periplasm] -> CD6168 Glucuronide [cytosol] + H+ [cytosol]

302. beta-glucuronidase reaction product export CD6168, periplasmatic
   CD6168 [cytosol] -> CD6168 [periplasm]

303. CD6168 diffusion extracellular to periplasm
   CD6168 [extracellular space] <-> CD6168 [periplasm]

304. L-cysteinylglycine diffusion extracellular to periplasm
   L-cysteinylglycine [extracellular space] <-> L-cysteinylglycine [periplasm]

305. L-cysteinylglycine transport via ABC system, periplasmatic
   ATP [cytosol] + L-cysteinylglycine [periplasm] + H2O [cytosol] -> ADP [cytosol] + L-cysteinylglycine [cytosol] + H+ [cytosol] + phosphate [cytosol]

306. Chloramphenicol 3-Glucuronide diffusion extracellular to periplasm
   Chloramphenicol 3-Glucuronide [extracellular space] <-> Chloramphenicol 3-Glucuronide [periplasm]

307. Glucuronate transport in via proton symport Chloramphenicol 3-Glucuronide, periplasmatic
   Chloramphenicol 3-Glucuronide [periplasm] + H+ [periplasm] -> Chloramphenicol 3-Glucuronide [cytosol] + H+ [cytosol]

308. beta-glucuronidase reaction product export Chloramphenicol, periplasmatic
   Chloramphenicol [cytosol] -> Chloramphenicol [periplasm]

309. Chloramphenicol diffusion extracellular to periplasm
   Chloramphenicol [extracellular space] <-> Chloramphenicol [periplasm]

310. Choline diffusion extracellular to periplasm
   Choline [extracellular space] <-> Choline [periplasm]

311. choline transport via proton symport, reversible, periplasmatic
   Choline [periplasm] + H+ [periplasm] <-> Choline [cytosol] + H+ [cytosol]

312. Citrate diffusion extracellular to periplasm
   Citrate [extracellular space] <-> Citrate [periplasm]

313. Citrate transport via succinate antiport, periplasmatic
   Citrate [periplasm] + Succinate [cytosol] <-> Citrate [cytosol] + Succinate [periplasm]

314. succinate transport via proton symport (2 H), periplasmatic
   2 H+ [periplasm] + Succinate [periplasm] -> 2 H+ [cytosol] + Succinate [cytosol]

315. succinate transport via proton symport, periplasmatic
   H+ [periplasm] + Succinate [periplasm] <-> H+ [cytosol] + Succinate [cytosol]

316. Succintate transport via proton symport (3 H), periplasmatic
   3 H+ [periplasm] + Succinate [periplasm] -> 3 H+ [cytosol] + Succinate [cytosol]

317. Succinate diffusion extracellular to periplasm
   Succinate [extracellular space] <-> Succinate [periplasm]

318. iron (III) dicitrate transport via ABC system, periplasmatic
   ATP [cytosol] + 2 Citrate [periplasm] + Fe3+ [periplasm] + H2O [cytosol] -> ADP [cytosol] + 2 Citrate [cytosol] + Fe3+ [cytosol] + H+ [cytosol] + phosphate [cytosol]

319. Carboxycelecoxib Glucuronide diffusion extracellular to periplasm
   Carboxycelecoxib Glucuronide [extracellular space] <-> Carboxycelecoxib Glucuronide [periplasm]

320. Glucuronate transport in via proton symport Carboxycelecoxib Glucuronide, periplasmatic
   Carboxycelecoxib Glucuronide [periplasm] + H+ [periplasm] -> Carboxycelecoxib Glucuronide [cytosol] + H+ [cytosol]

321. beta-glucuronidase reaction product export Carboxycelecoxib, periplasmatic
   Carboxycelecoxib [cytosol] -> Carboxycelecoxib [periplasm]

322. Carboxycelecoxib diffusion extracellular to periplasm
   Carboxycelecoxib [extracellular space] <-> Carboxycelecoxib [periplasm]

323. Celecoxib Glucuronide diffusion extracellular to periplasm
   Celecoxib Glucuronide [extracellular space] <-> Celecoxib Glucuronide [periplasm]

324. Glucuronate transport in via proton symport Celecoxib Glucuronide, periplasmatic
   Celecoxib Glucuronide [periplasm] + H+ [periplasm] -> Celecoxib Glucuronide [cytosol] + H+ [cytosol]

325. beta-glucuronidase reaction product export Celecoxib, periplasmatic
   Celecoxib [cytosol] -> Celecoxib [periplasm]

326. Celecoxib diffusion extracellular to periplasm
   Celecoxib [extracellular space] <-> Celecoxib [periplasm]

327. beta-glucuronidase reaction product export Clopidogrel Carboxylic Acid, periplasmatic
   Clopidogrel Carboxylic Acid [cytosol] -> Clopidogrel Carboxylic Acid [periplasm]

328. Clopidogrel Carboxylic Acid diffusion extracellular to periplasm
   Clopidogrel Carboxylic Acid [extracellular space] <-> Clopidogrel Carboxylic Acid [periplasm]

329. Clopidogrel Acyl-Beta-D-Glucuronide diffusion extracellular to periplasm
   Clopidogrel Acyl-Beta-D-Glucuronide [extracellular space] <-> Clopidogrel Acyl-Beta-D-Glucuronide [periplasm]

330. Glucuronate transport in via proton symport Clopidogrel Acyl-Beta-D-Glucuronide, periplasmatic
   Clopidogrel Acyl-Beta-D-Glucuronide [periplasm] + H+ [periplasm] -> Clopidogrel Acyl-Beta-D-Glucuronide [cytosol] + H+ [cytosol]

331. Chloride diffusion extracellular to periplasm
   Chloride [extracellular space] <-> Chloride [periplasm]

332. Major Facilitator(MFS) TCDB:2.A.1.14.6, periplasmatic
   Chloride [periplasm] <-> Chloride [cytosol]

333. carbon dioxide diffusion extracellular to periplasm
   CO2 [extracellular space] <-> CO2 [periplasm]

334. CO2 Transporter via Diffusion, periplasmatic
   CO2 [periplasm] <-> CO2 [cytosol]

335. Co2+ diffusion extracellular to periplasm
   Co2+ [extracellular space] <-> Co2+ [periplasm]

336. cobalt transport in/out via permease (no H+), periplasmatic
   Co2+ [cytosol] <-> Co2+ [periplasm]

337. L-Carnitine diffusion extracellular to periplasm
   L-Carnitine [extracellular space] <-> L-Carnitine [periplasm]

338. Carnitine/butyrobetaine antiporter, periplasmatic
   L-Carnitine [periplasm] + gamma-butyrobetaine [cytosol] <-> L-Carnitine [cytosol] + gamma-butyrobetaine [periplasm]

339. gamma-butyrobetaine diffusion extracellular to periplasm
   gamma-butyrobetaine [extracellular space] <-> gamma-butyrobetaine [periplasm]

340. beta-glucuronidase reaction product export cerivastatin-M1, periplasmatic
   cerivastatin-M1 [cytosol] -> cerivastatin-M1 [periplasm]

341. cerivastatin-M1 diffusion extracellular to periplasm
   cerivastatin-M1 [extracellular space] <-> cerivastatin-M1 [periplasm]

342. beta-glucuronidase reaction product export cerivastatin-M23, periplasmatic
   cerivastatin-M23 [cytosol] -> cerivastatin-M23 [periplasm]

343. cerivastatin-M23 diffusion extracellular to periplasm
   cerivastatin-M23 [extracellular space] <-> cerivastatin-M23 [periplasm]

344. Cu2+ diffusion extracellular to periplasm
   Cu2+ [extracellular space] <-> Cu2+ [periplasm]

345. Copper transport via ABC system, periplasmatic
   ATP [cytosol] + Cu2+ [periplasm] + H2O [cytosol] -> ADP [cytosol] + Cu2+ [cytosol] + H+ [cytosol] + phosphate [cytosol]

346. Copper export via ATPase, periplasmatic
   ATP [cytosol] + Cu2+ [cytosol] + H2O [cytosol] -> ADP [cytosol] + Cu2+ [periplasm] + H+ [cytosol] + phosphate [cytosol]

347. cerivastatin-M1-glucuronide diffusion extracellular to periplasm
   cerivastatin-M1-glucuronide [extracellular space] <-> cerivastatin-M1-glucuronide [periplasm]

348. Glucuronate transport in via proton symport cerivastatin-M1-glucuronide, periplasmatic
   cerivastatin-M1-glucuronide [periplasm] + H+ [periplasm] -> cerivastatin-M1-glucuronide [cytosol] + H+ [cytosol]

349. cerivastatin-M23-glucuronide diffusion extracellular to periplasm
   cerivastatin-M23-glucuronide [extracellular space] <-> cerivastatin-M23-glucuronide [periplasm]

350. Glucuronate transport in via proton symport cerivastatin-M23-glucuronide, periplasmatic
   cerivastatin-M23-glucuronide [periplasm] + H+ [periplasm] -> cerivastatin-M23-glucuronide [cytosol] + H+ [cytosol]

351. L-cysteine diffusion extracellular to periplasm
   L-cysteine [extracellular space] <-> L-cysteine [periplasm]

352. L-cysteine reversible transport via proton symport, periplasmatic
   L-cysteine [periplasm] + H+ [periplasm] <-> L-cysteine [cytosol] + H+ [cytosol]

353. Cytidine diffusion extracellular to periplasm
   Cytidine [extracellular space] <-> Cytidine [periplasm]

354. cytidine transport in via proton symport, periplasmatic
   Cytidine [periplasm] + H+ [periplasm] -> Cytidine [cytosol] + H+ [cytosol]

355. Cytidine Transport in via Sodium Symport, periplasmatic
   Cytidine [periplasm] + Sodium [periplasm] -> Cytidine [cytosol] + Sodium [cytosol]

356. Clonazepam diffusion extracellular to periplasm
   Clonazepam [extracellular space] <-> Clonazepam [periplasm]

357. Deaminated Amiodarone Glucuronide (M14) diffusion extracellular to periplasm
   Deaminated Amiodarone Glucuronide (M14) [extracellular space] <-> Deaminated Amiodarone Glucuronide (M14) [periplasm]

358. Glucuronate transport in via proton symport Deaminated Amiodarone Glucuronide (M14), periplasmatic
   Deaminated Amiodarone Glucuronide (M14) [periplasm] + H+ [periplasm] -> Deaminated Amiodarone Glucuronide (M14) [cytosol] + H+ [cytosol]

359. beta-glucuronidase reaction product export Deaminated Amiodarone (M5), periplasmatic
   Deaminated Amiodarone (M5) [cytosol] -> Deaminated Amiodarone (M5) [periplasm]

360. Deaminated Amiodarone (M5) diffusion extracellular to periplasm
   Deaminated Amiodarone (M5) [extracellular space] <-> Deaminated Amiodarone (M5) [periplasm]

361. 2-deoxyadenosine diffusion extracellular to periplasm
   2-deoxyadenosine [extracellular space] <-> 2-deoxyadenosine [periplasm]

362. deoxyadenosine transport in via proton symport reversible, periplasmatic
   2-deoxyadenosine [periplasm] + H+ [periplasm] <-> 2-deoxyadenosine [cytosol] + H+ [cytosol]

363. Diclofenac Acyl Glucuronide diffusion extracellular to periplasm
   Diclofenac Acyl Glucuronide [extracellular space] <-> Diclofenac Acyl Glucuronide [periplasm]

364. Glucuronate transport in via proton symport Diclofenac Acyl Glucuronide, periplasmatic
   Diclofenac Acyl Glucuronide [periplasm] + H+ [periplasm] -> Diclofenac Acyl Glucuronide [cytosol] + H+ [cytosol]

365. beta-glucuronidase reaction product export Diclofenac, periplasmatic
   Diclofenac [cytosol] -> Diclofenac [periplasm]

366. Diclofenac diffusion extracellular to periplasm
   Diclofenac [extracellular space] <-> Diclofenac [periplasm]

367. Deoxycytidine diffusion extracellular to periplasm
   Deoxycytidine [extracellular space] <-> Deoxycytidine [periplasm]

368. deoxycytidine transport in via proton symport reversible, periplasmatic
   Deoxycytidine [periplasm] + H+ [periplasm] <-> Deoxycytidine [cytosol] + H+ [cytosol]

369. Di-N-Desethylamiodarone Glucuronide Conjugate (DDEA_Glc)  diffusion extracellular to periplasm
   Di-N-Desethylamiodarone Glucuronide Conjugate (DDEA_Glc) [extracellular space] <-> Di-N-Desethylamiodarone Glucuronide Conjugate (DDEA_Glc) [periplasm]

370. Glucuronate transport in via proton symport Di-N-Desethylamiodarone Glucuronide Conjugate (DDEA_Glc), periplasmatic
   Di-N-Desethylamiodarone Glucuronide Conjugate (DDEA_Glc) [periplasm] + H+ [periplasm] -> Di-N-Desethylamiodarone Glucuronide Conjugate (DDEA_Glc) [cytosol] + H+ [cytosol]

371. beta-glucuronidase reaction product export Di-N-Desethylamiodarone (DDEA), periplasmatic
   Di-N-Desethylamiodarone (DDEA) [cytosol] -> Di-N-Desethylamiodarone (DDEA) [periplasm]

372. Di-N-Desethylamiodarone (DDEA)  diffusion extracellular to periplasm
   Di-N-Desethylamiodarone (DDEA) [extracellular space] <-> Di-N-Desethylamiodarone (DDEA) [periplasm]

373. Desmethylastemozole Glucuronide diffusion extracellular to periplasm
   Desmethylastemozole Glucuronide [extracellular space] <-> Desmethylastemozole Glucuronide [periplasm]

374. Glucuronate transport in via proton symport Desmethylastemozole Glucuronide, periplasmatic
   Desmethylastemozole Glucuronide [periplasm] + H+ [periplasm] -> Desmethylastemozole Glucuronide [cytosol] + H+ [cytosol]

375. beta-glucuronidase reaction product export Desmethylastemizole, periplasmatic
   Desmethylastemizole [cytosol] -> Desmethylastemizole [periplasm]

376. Desmethylastemizole diffusion extracellular to periplasm
   Desmethylastemizole [extracellular space] <-> Desmethylastemizole [periplasm]

377. Gemcitabine diffusion extracellular to periplasm
   Gemcitabine [extracellular space] <-> Gemcitabine [periplasm]

378. Cytidine Deaminase (Gemcitabine), periplasmatic
   Gemcitabine + H2O + H+ -> 2,2-Difluorodeoxyuridine + Ammonium  (periplasm)

379. 2,2-Difluorodeoxyuridine diffusion extracellular to periplasm
   2,2-Difluorodeoxyuridine [extracellular space] <-> 2,2-Difluorodeoxyuridine [periplasm]

380. Deoxyguanosine diffusion extracellular to periplasm
   Deoxyguanosine [extracellular space] <-> Deoxyguanosine [periplasm]

381. deoxyguanosine transport in via proton symport, periplasmatic
   Deoxyguanosine [periplasm] + H+ [periplasm] -> Deoxyguanosine [cytosol] + H+ [cytosol]

382. 2,3-dihydroxicinnamic acid diffusion extracellular to periplasm
   2,3-dihydroxicinnamic acid [extracellular space] <-> 2,3-dihydroxicinnamic acid [periplasm]

383. 2,3-dihydroxicinnamic acid transport in via proton symport reversible, periplasmatic
   2,3-dihydroxicinnamic acid [periplasm] + H+ [periplasm] <-> 2,3-dihydroxicinnamic acid [cytosol] + H+ [cytosol]

384. 3-(2,3-Dihydroxyphenyl)propanoate diffusion extracellular to periplasm
   3-(2,3-Dihydroxyphenyl)propanoate [extracellular space] <-> 3-(2,3-Dihydroxyphenyl)propanoate [periplasm]

385. 3-(2,3-Dihydroxyphenyl)propanoate transport in via proton symport reversible, periplasmatic
   3-(2,3-Dihydroxyphenyl)propanoate [periplasm] + H+ [periplasm] <-> 3-(2,3-Dihydroxyphenyl)propanoate [cytosol] + H+ [cytosol]

386. Digoxin 16-Glucuronide diffusion extracellular to periplasm
   Digoxin 16-Glucuronide [extracellular space] <-> Digoxin 16-Glucuronide [periplasm]

387. Glucuronate transport in via proton symport Digoxin 16-Glucuronide, periplasmatic
   Digoxin 16-Glucuronide [periplasm] + H+ [periplasm] -> Digoxin 16-Glucuronide [cytosol] + H+ [cytosol]

388. beta-glucuronidase reaction product export Digoxin, periplasmatic
   Digoxin [cytosol] -> Digoxin [periplasm]

389. Digoxin diffusion extracellular to periplasm
   Digoxin [extracellular space] <-> Digoxin [periplasm]

390. Deoxyinosine diffusion extracellular to periplasm
   Deoxyinosine [extracellular space] <-> Deoxyinosine [periplasm]

391. deoxyinosine transport in via proton symport, periplasmatic
   Deoxyinosine [periplasm] + H+ [periplasm] -> Deoxyinosine [cytosol] + H+ [cytosol]

392. Deleobuvir Glucuronide diffusion extracellular to periplasm
   Deleobuvir Glucuronide [extracellular space] <-> Deleobuvir Glucuronide [periplasm]

393. Glucuronate transport in via proton symport Deleobuvir Glucuronide, periplasmatic
   Deleobuvir Glucuronide [periplasm] + H+ [periplasm] -> Deleobuvir Glucuronide [cytosol] + H+ [cytosol]

394. beta-glucuronidase reaction product export Deleobuvir, periplasmatic
   Deleobuvir [cytosol] -> Deleobuvir [periplasm]

395. Deleobuvir diffusion extracellular to periplasm
   Deleobuvir [extracellular space] <-> Deleobuvir [periplasm]

396. Dimethyl sulfoxide diffusion extracellular to periplasm
   Dimethyl sulfoxide [extracellular space] <-> Dimethyl sulfoxide [periplasm]

397. Dimethyl sulfide diffusion extracellular to periplasm
   Dimethyl sulfide [extracellular space] <-> Dimethyl sulfide [periplasm]

398. beta-glucuronidase reaction product export 5-O-Desmethyl Donepezil, periplasmatic
   5-O-Desmethyl Donepezil [cytosol] -> 5-O-Desmethyl Donepezil [periplasm]

399. 5-O-Desmethyl Donepezil diffusion extracellular to periplasm
   5-O-Desmethyl Donepezil [extracellular space] <-> 5-O-Desmethyl Donepezil [periplasm]

400. beta-glucuronidase reaction product export 6-O-Desmethyldonepezil, periplasmatic
   6-O-Desmethyldonepezil [cytosol] -> 6-O-Desmethyldonepezil [periplasm]

401. 6-O-Desmethyldonepezil diffusion extracellular to periplasm
   6-O-Desmethyldonepezil [extracellular space] <-> 6-O-Desmethyldonepezil [periplasm]

402. Donepezil Metabolite M11 diffusion extracellular to periplasm
   Donepezil Metabolite M11 [extracellular space] <-> Donepezil Metabolite M11 [periplasm]

403. Glucuronate transport in via proton symport Donepezil Metabolite M11, periplasmatic
   Donepezil Metabolite M11 [periplasm] + H+ [periplasm] -> Donepezil Metabolite M11 [cytosol] + H+ [cytosol]

404. Donepezil Metabolite M12 diffusion extracellular to periplasm
   Donepezil Metabolite M12 [extracellular space] <-> Donepezil Metabolite M12 [periplasm]

405. Glucuronate transport in via proton symport Donepezil Metabolite M12, periplasmatic
   Donepezil Metabolite M12 [periplasm] + H+ [periplasm] -> Donepezil Metabolite M12 [cytosol] + H+ [cytosol]

406. Donepezil Metabolite M13 diffusion extracellular to periplasm
   Donepezil Metabolite M13 [extracellular space] <-> Donepezil Metabolite M13 [periplasm]

407. Glucuronate transport in via proton symport Donepezil Metabolite M13, periplasmatic
   Donepezil Metabolite M13 [periplasm] + H+ [periplasm] -> Donepezil Metabolite M13 [cytosol] + H+ [cytosol]

408. Donepezil Metabolite M14 diffusion extracellular to periplasm
   Donepezil Metabolite M14 [extracellular space] <-> Donepezil Metabolite M14 [periplasm]

409. Glucuronate transport in via proton symport Donepezil Metabolite M14, periplasmatic
   Donepezil Metabolite M14 [periplasm] + H+ [periplasm] -> Donepezil Metabolite M14 [cytosol] + H+ [cytosol]

410. beta-glucuronidase reaction product export Donepezil Metabolite M9, periplasmatic
   Donepezil Metabolite M9 [cytosol] -> Donepezil Metabolite M9 [periplasm]

411. Donepezil Metabolite M9 diffusion extracellular to periplasm
   Donepezil Metabolite M9 [extracellular space] <-> Donepezil Metabolite M9 [periplasm]

412. Etravarine Dihydroxylated Glucuronide diffusion extracellular to periplasm
   Etravarine Dihydroxylated Glucuronide [extracellular space] <-> Etravarine Dihydroxylated Glucuronide [periplasm]

413. Glucuronate transport in via proton symport Etravarine Dihydroxylated Glucuronide, periplasmatic
   Etravarine Dihydroxylated Glucuronide [periplasm] + H+ [periplasm] -> Etravarine Dihydroxylated Glucuronide [cytosol] + H+ [cytosol]

414. beta-glucuronidase reaction product export Etravarine Dihydroxylated (M4  M5  M6), periplasmatic
   Etravarine Dihydroxylated (M4, M5, M6) [cytosol] -> Etravarine Dihydroxylated (M4, M5, M6) [periplasm]

415. Etravarine Dihydroxylated (M4, M5, M6) diffusion extracellular to periplasm
   Etravarine Dihydroxylated (M4, M5, M6) [extracellular space] <-> Etravarine Dihydroxylated (M4, M5, M6) [periplasm]

416. Dihydroxyvoriconazole Glucuronide diffusion extracellular to periplasm
   Dihydroxyvoriconazole Glucuronide [extracellular space] <-> Dihydroxyvoriconazole Glucuronide [periplasm]

Subsystem: Transport, periplasmatic